Pathway: Biosynthesis of nucleotide sugars - Corynebacterium kroppenstedtii
KEGG pathway ckp01250
Organism: Corynebacterium kroppenstedtii (Prokaryotes > Bacteria > Actinomycetota > Corynebacterium)
Derived from the reference map by orthology, which does not show that the pathway is active here.
Class: Pathway map

UDP-MurNAc biosynthesis, Fru-6P => UDP-MurNAc (module M00995, complete in this genome):
1. D-Fructose 6-phosphate => D-Glucosamine 6-phosphate. L-Glutamine + D-Fructose 6-phosphate <=> L-Glutamate + D-Glucosamine 6-phosphate (R00768, EC 2.6.1.16). Catalysed by glutamine---fructose-6-phosphate transaminase (isomerizing): ckrop_1743.
2. D-Glucosamine 6-phosphate => alpha-D-Glucosamine 1-phosphate. alpha-D-Glucosamine 1-phosphate <=> D-Glucosamine 6-phosphate (R02060, EC 5.4.2.10). Catalysed by phosphoglucosamine mutase: pmmC (ckrop_1748).
3. alpha-D-Glucosamine 1-phosphate => N-Acetyl-alpha-D-glucosamine 1-phosphate. Acetyl-CoA + alpha-D-Glucosamine 1-phosphate <=> CoA + N-Acetyl-alpha-D-glucosamine 1-phosphate (R05332, EC 2.3.1.157). Catalysed by bifunctional UDP-N-acetylglucosamine pyrophosphorylase / glucosamine-1-phosphate N-acetyltransferase: glmU (ckrop_0546).
4. N-Acetyl-alpha-D-glucosamine 1-phosphate => UDP-N-acetyl-alpha-D-glucosamine. UTP + N-Acetyl-alpha-D-glucosamine 1-phosphate <=> Diphosphate + UDP-N-acetyl-alpha-D-glucosamine (R00416, EC 2.7.7.23). Catalysed by bifunctional UDP-N-acetylglucosamine pyrophosphorylase / glucosamine-1-phosphate N-acetyltransferase: glmU.
5. UDP-N-acetyl-alpha-D-glucosamine => UDP-N-acetyl-3-(1-carboxyvinyl)-D-glucosamine. Phosphoenolpyruvate + UDP-N-acetyl-alpha-D-glucosamine <=> UDP-N-acetyl-3-(1-carboxyvinyl)-D-glucosamine + Orthophosphate (R00660, EC 2.5.1.7). Catalysed by UDP-N-acetylglucosamine 1-carboxyvinyltransferase: ckrop_0425.
6. UDP-N-acetyl-3-(1-carboxyvinyl)-D-glucosamine => UDP-N-acetylmuramate. UDP-N-acetylmuramate + NAD+ <=> UDP-N-acetyl-3-(1-carboxyvinyl)-D-glucosamine + NADH + H+ (R03191, EC 1.3.1.98). Catalysed by UDP-N-acetylmuramate dehydrogenase: ckrop_1929. Alternatively: UDP-N-acetylmuramate + NADP+ <=> UDP-N-acetyl-3-(1-carboxyvinyl)-D-glucosamine + NADPH + H+ (R03192, EC 1.3.1.98). Catalysed by UDP-N-acetylmuramate dehydrogenase: ckrop_1929.

UDP-Glc biosynthesis, Glc => UDP-Glc (module M00549, complete in this genome):
1. alpha-D-Glucose => alpha-D-Glucose 6-phosphate. ATP + alpha-D-Glucose <=> ADP + alpha-D-Glucose 6-phosphate (R01786, EC 2.7.1.2). Catalysed by glucokinase: glk (ckrop_0719), nanK (ckrop_1865). Alternatively: Polyphosphate + alpha-D-Glucose <=> Polyphosphate + alpha-D-Glucose 6-phosphate (R02189, EC 2.7.1.63). Catalysed by polyphosphate glucokinase: ckrop_1060.
2. alpha-D-Glucose 6-phosphate => D-Glucose 1-phosphate. D-Glucose 1-phosphate <=> alpha-D-Glucose 6-phosphate (R00959, EC 5.4.2.2). Catalysed by phosphoglucomutase: pgm (ckrop_1426).
3. D-Glucose 1-phosphate => UDP-glucose. UTP + D-Glucose 1-phosphate <=> Diphosphate + UDP-glucose (R00289, EC 2.7.7.9). Catalysed by UTP--glucose-1-phosphate uridylyltransferase: galU (ckrop_0491).

dTDP-L-Rha biosynthesis, Glc-1P => dTDP-L-Rha (module M00793, complete in this genome):
1. D-Glucose 1-phosphate => dTDP-glucose. dTTP + D-Glucose 1-phosphate <=> Diphosphate + dTDP-glucose (R02328, EC 2.7.7.24). Catalysed by glucose-1-phosphate thymidylyltransferase: ckrop_0065.
2. dTDP-glucose => dTDP-4-oxo-6-deoxy-D-glucose. dTDP-glucose <=> dTDP-4-oxo-6-deoxy-D-glucose + H2O (R06513, EC 4.2.1.46). Catalysed by dTDP-glucose 4,6-dehydratase: ckrop_1898.
3. dTDP-4-oxo-6-deoxy-D-glucose <=> dTDP-4-dehydro-beta-L-rhamnose (R06514, EC 5.1.3.13). Catalysed by dTDP-4-dehydrorhamnose 3,5-epimerase: rmlC (ckrop_1897).
4. dTDP-4-dehydro-beta-L-rhamnose => dTDP-L-rhamnose. dTDP-L-rhamnose + NADP+ <=> dTDP-4-dehydro-beta-L-rhamnose + NADPH + H+ (R02777, EC 1.1.1.133). Catalysed by dTDP-4-dehydrorhamnose reductase: rmlD (ckrop_1520).

GDP-Man biosynthesis, Fru-6P => GDP-Man (module M01000, complete in this genome):
1. D-Fructose 6-phosphate <=> D-Mannose 6-phosphate. D-Mannose 6-phosphate <=> D-Fructose 6-phosphate (R00772, EC 5.3.1.8). Catalysed by mannose-6-phosphate isomerase: manA (ckrop_1512).
2. D-Mannose 6-phosphate <=> D-Mannose 1-phosphate (R01818, EC 5.4.2.8). Catalysed by phosphomannomutase: pmmB (ckrop_1389), pmmA (ckrop_1514).
3. D-Mannose 1-phosphate => GDP-mannose. GTP + D-Mannose 1-phosphate <=> Diphosphate + GDP-mannose (R00885, EC 2.7.7.13). Catalysed by mannose-1-phosphate guanylyltransferase: ckrop_1518.

UDP-Gal biosynthesis, Gal => UDP-Gal (module M00554, complete in this genome):
1. alpha-D-Galactose => alpha-D-Galactose 1-phosphate. ATP + alpha-D-Galactose <=> ADP + alpha-D-Galactose 1-phosphate (R01092, EC 2.7.1.6). Catalysed by galactokinase: galK (ckrop_0225).
2. alpha-D-Galactose 1-phosphate => UDP-alpha-D-galactose. UDP-glucose + alpha-D-Galactose 1-phosphate <=> D-Glucose 1-phosphate + UDP-alpha-D-galactose (R00955, EC 2.7.7.12). Catalysed by UDPglucose--hexose-1-phosphate uridylyltransferase: galT (ckrop_0224).

UDP-Galf biosynthesis, UDP-Glc => UDP-Galf (module M01004, complete in this genome):
1. UDP-glucose <=> UDP-alpha-D-galactose (R00291, EC 5.1.3.2). Catalysed by UDP-glucose 4-epimerase: galE (ckrop_1074).
2. UDP-alpha-D-galactose <=> UDP-alpha-D-galactofuranose (R00505, EC 5.4.99.9). Catalysed by UDP-galactopyranose mutase: ckrop_0226.

Further reactions:
- UDP-glucose => UDP-glucuronate. UDP-glucose + H2O + 2 NAD+ <=> UDP-glucuronate + 2 NADH + 2 H+ (R00286, EC 1.1.1.22). Catalysed by UDPglucose 6-dehydrogenase: ckrop_0269.
- D-Glucose 1-phosphate => ADP-glucose. ATP + D-Glucose 1-phosphate <=> Diphosphate + ADP-glucose (R00948, EC 2.7.7.27). Catalysed by glucose-1-phosphate adenylyltransferase: ckrop_0641.
- alpha-D-Glucose 6-phosphate <=> D-Fructose 6-phosphate (R13199, EC 5.3.1.9). Catalysed by glucose-6-phosphate isomerase: pgi (ckrop_0469).
- UDP-L-arabinose <=> UDP-L-arabinofuranose (R09009, EC 5.4.99.9). Catalysed by UDP-galactopyranose mutase: ckrop_0226.

Modules complete in this genome:
- UDP-Glc biosynthesis, Glc => UDP-Glc (M00549)
- UDP-Gal biosynthesis, Gal => UDP-Gal (M00554)
- dTDP-L-Rha biosynthesis, Glc-1P => dTDP-L-Rha (M00793)
- UDP-GlcNAc biosynthesis, prokaryotes, Fru-6P => UDP-GlcNAc (M00909)
- UDP-MurNAc biosynthesis, Fru-6P => UDP-MurNAc (M00995)
- UDP-Galf biosynthesis, UDP-Glc => UDP-Galf (M01004)
- GDP-Man biosynthesis, Fru-6P => GDP-Man (M01000)
